One subsystem of ModelinRefCondition_suc6p (SystemsBioinformatics/cbmpy), a genome-scale metabolic model of an organism or community that the file does not name: 11 reactions.
The model file names no subsystems; reactions are grouped by the subsystem or pathway that their identifiers have in BiGG, VMH, KEGG or MetaCyc, so a group may be only a fragment of its pathway.

reaction | equation | compartment | EC | gene rule | PMID
Mehler reaction | H+ + 0.5 O2 + NADPH -> H2O + NADP+ | cytosol | 1.6.3.2 | - | -
photosystem I (ferrocytochrome) | 2 Ferrocytochrome c6 [thylakoid lumen] + 2 Oxidized ferredoxin [cytosol] + 2 Photon [cytosol] -> 2 Ferricytochrome c6 [thylakoid lumen] + 2 Reduced ferredoxin [cytosol] | several | - | - | -
ferredoxin---NADP+ reductase | H+ + NADP+ + 2 Reduced ferredoxin <-> NADPH + 2 Oxidized ferredoxin | cytosol | 1.18.1.2 | - | -
photosystem I (plastocyanin) | 2 Plastocyanin(Cu+) [thylakoid lumen] + 2 Oxidized ferredoxin [cytosol] + 2 Photon [cytosol] -> 2 Plastocyanin(Cu2+) [thylakoid lumen] + 2 Reduced ferredoxin [cytosol] | several | - | - | -
Cyclic Electron Flow | 2 H+ [cytosol] + Plastoquinone [thylakoid lumen] + 2 Reduced ferredoxin [cytosol] -> Plastoquinol [thylakoid lumen] + 2 Oxidized ferredoxin [cytosol] | several | - | - | -
cytochrome oxidase bd (plastocianine-8_ 2 protons) (lumen) | Plastoquinol + 0.5 O2 -> Plastoquinone + H2O | thylakoid lumen | - | - | -
photosystem II | 2 H+ [cytosol] + Plastoquinone [thylakoid lumen] + H2O [thylakoid lumen] + 2 Photon [cytosol] -> 2 H+ [thylakoid lumen] + Plastoquinol [thylakoid lumen] + 0.5 O2 [thylakoid lumen] | several | - | - | -
cytochrome b6/f complex | 2 H+ [cytosol] + Plastoquinol [thylakoid lumen] + 2 Plastocyanin(Cu2+) [thylakoid lumen] -> 4 H+ [thylakoid lumen] + Plastoquinone [thylakoid lumen] + 2 Plastocyanin(Cu+) [thylakoid lumen] | several | - | - | -
cytochrome c oxidase, synechocystis (2 protons) | 4 H+ [cytosol] + 2 Plastocyanin(Cu+) [thylakoid lumen] + 0.5 O2 [thylakoid lumen] -> 2 H+ [thylakoid lumen] + 2 Plastocyanin(Cu2+) [thylakoid lumen] + H2O [thylakoid lumen] | several | - | - | -
cytochrome b6/f complex | 2 H+ [cytosol] + 2 Ferricytochrome c6 [thylakoid lumen] + Plastoquinol [thylakoid lumen] -> 4 H+ [thylakoid lumen] + 2 Ferrocytochrome c6 [thylakoid lumen] + Plastoquinone [thylakoid lumen] | several | - | - | -
cytochrome c oxidase, synechocystis (2 protons) | 4 H+ [cytosol] + 2 Ferrocytochrome c6 [thylakoid lumen] + 0.5 O2 [thylakoid lumen] -> 2 H+ [thylakoid lumen] + 2 Ferricytochrome c6 [thylakoid lumen] + H2O [thylakoid lumen] | several | - | - | -

Subsystem: Photosynthesis